Pentose phosphate pathway in Lawsonella clevelandensis
Subsystem of 1528099.142 (emmamglass/ProbioticsAndWomensHealth), a genome-scale metabolic model of Lawsonella clevelandensis. It holds 11 reactions and 12 genes.
The model file names no subsystems; reactions are grouped by the subsystem or pathway that their identifiers have in BiGG, VMH, KEGG or MetaCyc, so a group may be only a fragment of its pathway.
Identifiers like cbei:LF65_04586 are KEGG genes, often of other species, which seem to stand in for this genome's matching genes.

reaction | equation | compartment | EC | gene rule | PMID
rxn33469_c: Ribokinase | D-Ribose + ATP <-> ribose-5-phosphate + ADP + H+ | cytosol | 2.7.1.15 | cbei:LF65_04586 | -
rxn38273_c: 5-phosphoribose pyrophosphorylase | ATP + ribose-5-phosphate <-> AMP + H+ + PRPP | cytosol | 2.7.6.1 | cbq:AL705_02020 | -
rxn38284_c: 5-phosphoribose isomerase | ribose-5-phosphate <-> D-Ribulose5-phosphate | cytosol | 5.3.1.6 | cbq:AL705_07050 | -
rxn38009_c: Phosphogluconate Dehydrogenase (Decarboxylating) | 6-Phospho-D-gluconate + NADP <-> D-Ribulose5-phosphate + NADPH + CO2 | cytosol | 1.1.1.351, 1.1.1.44 | snu:SPNA45_01674 | -
rxn28146_c: Erythrose-4-Phosphate Epimerase | D-Ribulose5-phosphate <-> D-Xylulose5-phosphate | cytosol | 5.1.3.1 | cbq:AL705_00345 | -
rxn34273_c: Transketolase | alpha-D-Ribose 5-phosphate + D-Xylulose5-phosphate <-> Sedoheptulose7-phosphate + Glyceraldehyde3-phosphate | cytosol | 2.2.1.1 | cbq:AL705_07025 or cbq:AL705_07030 or cbq:AL705_00275 | -
rxn27536_c: D-Fructose 6-phosphate:D-glyceraldehyde-3-phosphate glycolaldehyde transferase | D-Xylulose5-phosphate + D-Erythrose4-phosphate <-> Glyceraldehyde3-phosphate + 6-O-phosphonato-beta-D-fructofuranose | cytosol | 2.2.1.1 | cbq:AL705_07025 or cbq:AL705_07030 or cbq:AL705_00275 | -
rxn00784_c: 2-Deoxy-D-Ribose-5-Phosphate Acetaldehyde-Lyase (D-Glyceraldehyde-3-Phosphate-Forming) | deoxyribose-5-phosphate <-> Acetaldehyde + Glyceraldehyde3-phosphate | cytosol | 4.1.2.4 | cbq:AL705_03340 | -
rxn33318_c: Transaldolase | Glyceraldehyde3-phosphate + Sedoheptulose7-phosphate <-> D-fructose-6-phosphate + D-Erythrose4-phosphate | cytosol | 2.2.1.2 | cbq:AL705_00280 | -
rxn01987_c: Deoxyribokinase | deoxyribose-5-phosphate + ADP + H+ <-> Thyminose + ATP | cytosol | 2.7.1.15 | cbei:LF65_04586 | -
rxn34262_c: Phosphoglucomutase | Ribose 1-phosphate <-> alpha-D-Ribose 5-phosphate | cytosol | 5.4.2.2, 5.4.2.7 | cbq:AL705_06815 or salx:SALLE_v1c03860 | -

Genes: cbei:LF65_04586, snu:SPNA45_01674, cbq:AL705_07025, cbq:AL705_07030, cbq:AL705_00275, cbq:AL705_03340, cbq:AL705_02020, cbq:AL705_00280, cbq:AL705_07050, cbq:AL705_06815, salx:SALLE_v1c03860, cbq:AL705_00345